# Cardiolipin Biosynthesis CL(18:1(9Z)/18:1(11Z)/20:4(5Z,8Z,11Z,14Z)/16:1(9Z)) (SMP0070898, PW071914)

Organism: Mus musculus
Category: Metabolic

## Summary
Cardiolipin (CL) is an important component of the inner mitochondrial membrane where it constitutes about 20% of the total lipid composition. It is essential for the optimal function of numerous enzymes that are involved in mitochondrial energy metabolism (Wikipedia). Cardiolipin biosynthesis occurs mainly in the mitochondria, but there also exists an alternative synthesis route for CDP-diacylglycerol that takes place in the endoplasmic reticulum. This second route may supplement this pathway. All membrane-localized enzymes are coloured dark green in the image. First, dihydroxyacetone phosphate (or glycerone phosphate) from glycolysis is used by the cytosolic enzyme glycerol-3-phosphate dehydrogenase [NAD(+)] to synthesize sn-glycerol 3-phosphate. Second, the mitochondrial outer membrane enzyme glycerol-3-phosphate acyltransferase esterifies an acyl-group to the sn-1 position of sn-glycerol 3-phosphate to form 1-acyl-sn-glycerol 3-phosphate (lysophosphatidic acid or LPA). Third, the enzyme 1-acyl-sn-glycerol-3-phosphate acyltransferase converts LPA into phosphatidic acid (PA or 1,2-diacyl-sn-glycerol 3-phosphate) by esterifying an acyl-group to the sn-2 position of the glycerol backbone. PA is then transferred to the inner mitochondrial membrane to continue cardiolipin synthesis. Fourth, magnesium-dependent phosphatidate cytidylyltransferase catalyzes the conversion of PA into CDP-diacylglycerol. Fifth, CDP-diacylglycerol--glycerol-3-phosphate 3-phosphatidyltransferase synthesizes phosphatidylglycerophosphate (PGP). Sixth, phosphatidylglycerophosphatase and protein-tyrosine phosphatase dephosphorylates PGP to form phosphatidylglycerol (PG). Last, cardiolipin synthase catalyzes the synthesis of cardiolipin by transferring a phosphatidyl group from a second CDP-diacylglycerol to PG. It requires a divalent metal cation cofactor.

## Reactions and transport
1. NADH + Dihydroxyacetone phosphate + Hydrogen Ion => NAD + Glycerol 3-phosphate; catalyst: Glycerol-3-phosphate dehydrogenase [NAD(+)], cytoplasmic (Gpd1)
2. Oleoyl-CoA + Glycerol 3-phosphate => Coenzyme A + LPA(18:1(9Z)/0:0); catalyst: Glycerol-3-phosphate acyltransferase 1, mitochondrial (Gpam)
3. LPA(18:1(9Z)/0:0) + cis-Vaccenoyl-CoA => Coenzyme A + PA(18:1(9Z)/18:1(11Z)); catalyst: 1-acyl-sn-glycerol-3-phosphate acyltransferase epsilon (Agpat5)
4. Transport: PA(18:1(9Z)/18:1(11Z)) [Mitochondrial Outer Membrane] => PA(18:1(9Z)/18:1(11Z)) [Mitochondrial Inner Membrane]
5. Cytidine triphosphate + PA(18:1(9Z)/18:1(11Z)) => CDP-DG(18:1(9Z)/18:1(11Z)) + Pyrophosphate; catalyst: Phosphatidate cytidylyltransferase 2 (Cds2); EC 2.7.7.41
6. CDP-DG(18:1(9Z)/18:1(11Z)) + Glycerol 3-phosphate => Cytidine monophosphate + PGP(18:1(9Z)/18:1(11Z)); catalyst: CDP-diacylglycerol--glycerol-3-phosphate 3-phosphatidyltransferase, mitochondrial (Pgs1); EC 2.7.8.5
7. Water + PGP(18:1(9Z)/18:1(11Z)) => PG(18:1(9Z)/18:1(11Z)) + Phosphate; catalyst: Phosphatidylglycerophosphatase and protein-tyrosine phosphatase 1 (Ptpmt1)
8. PG(18:1(9Z)/18:1(11Z)) + CDP-DG(20:4(5Z,8Z,11Z,14Z)/16:1(9Z)) => Cytidine monophosphate + CL(18:1(9Z)/18:1(11Z)/20:4(5Z,8Z,11Z,14Z)/16:1(9Z)); catalyst: Cardiolipin synthase (CMP-forming) (Crls1)

## Linked pathways
Glycolysis via Dihydroxyacetone phosphate

## Proteins
Glycerol-3-phosphate acyltransferase 1, mitochondrial (Gpam, Q61586); Phosphatidylglycerophosphatase and protein-tyrosine phosphatase 1 (Ptpmt1, Q66GT5); CDP-diacylglycerol--glycerol-3-phosphate 3-phosphatidyltransferase, mitochondrial (Pgs1, Q8BHF7); Phosphatidate cytidylyltransferase 2 (Cds2, Q99L43); 1-acyl-sn-glycerol-3-phosphate acyltransferase epsilon (Agpat5, Q9D1E8); Cardiolipin synthase (CMP-forming) (Crls1, Q80ZM8); Glycerol-3-phosphate dehydrogenase [NAD(+)], cytoplasmic (Gpd1, P13707)

## Metabolites
CDP-DG(18:1(9Z)/18:1(11Z)); CDP-DG(20:4(5Z,8Z,11Z,14Z)/16:1(9Z)); CL(18:1(9Z)/18:1(11Z)/20:4(5Z,8Z,11Z,14Z)/16:1(9Z)); Coenzyme A; Cytidine monophosphate; Cytidine triphosphate; Dihydroxyacetone phosphate; Glycerol 3-phosphate; Hydrogen Ion; LPA(18:1(9Z)/0:0); NAD; NADH; Oleoyl-CoA; PA(18:1(9Z)/18:1(11Z)); PG(18:1(9Z)/18:1(11Z)); PGP(18:1(9Z)/18:1(11Z)); Phosphate; Pyrophosphate; Water; cis-Vaccenoyl-CoA